De Novo Triacylglycerol Biosynthesis TG(14:1(9Z)/14:0/20:3(8Z,11Z,14Z)) (SMP0159145)

Organism: Bos taurus
Category: Metabolite Pathway / Metabolic
Propagated by homology from SMP0032524

Summary:
A triglyceride (TG, triacylglycerol, TAG, or triacylglyceride) is an ester derived from glycerol and three fatty acids. Triglycerides are the main constituents of body fat in humans and other animals, as well as vegetable fat. They are also present in the blood to enable the bidirectional transference of adipose fat and blood glucose from the liver, and are a major component of human skin oils. (Wikipedia) De novo biosynthesis of triglycerides is also known as the phosphatidic acid pathway, and it is mainly associated with the liver and adipose tissue. All membrane-localized enzymes are coloured dark green in the image. First, dihydroxyacetone phosphate (or glycerone phosphate) from glycolysis is used by the cytosolic enzyme glycerol-3-phosphate dehydrogenase [NAD(+)] to synthesize sn-glycerol 3-phosphate. Second, the mitochondrial outer membrane enzyme glycerol-3-phosphate acyltransferase esterifies an acyl-group to the sn-1 position of sn-glycerol 3-phosphate to form 1-acyl-sn-glycerol 3-phosphate (lysophosphatidic acid or LPA). The next three steps are localized to the endoplasmic reticulum membrane. The enzyme 1-acyl-sn-glycerol-3-phosphate acyltransferase converts LPA into phosphatidic acid (1,2-diacyl-sn-glycerol 3-phosphate) by esterifying an acyl-group to the sn-2 position of the glycerol backbone. Next, magnesium-dependent phosphatidate phosphatase catalyzes the conversion of phosphatidic acid into diacylglycerol. Last, the enzyme diacylglycerol O-acyltransferase synthesizes triacylglycerol from diacylglycerol and a fatty acyl-CoA.

Proteins:
Glycerol-3-phosphate dehydrogenase [NAD(+)], cytoplasmic (GPD1, Q5EA88)

Metabolites:
Coenzyme A; DG(14:1(9Z)/14:0/0:0); Dihomo-γ-Linolenoyl-CoA; Dihydroxyacetone phosphate; Glycerol 3-phosphate; Hydrogen Ion; LysoPA(14:1(9Z)/0:0); Myristoleoyl-CoA; NAD; NADH; PA(14:1(9Z)/14:0); Phosphate; Tetradecanoyl-CoA ; TG(14:1(9Z)/14:0/20:3(8Z,11Z,14Z)); Water

Reactions among these elements:
1. Dihydroxyacetone phosphate + NADH => Glycerol 3-phosphate + NAD; enzyme: Glycerol-3-phosphate dehydrogenase [NAD(+)], cytoplasmic (GPD1)
2. Myristoleoyl-CoA + Glycerol 3-phosphate => Coenzyme A + LysoPA(14:1(9Z)/0:0); enzyme: Glycerol-3-phosphate acyltransferase (GNPAT)
3. LysoPA(14:1(9Z)/0:0) + Tetradecanoyl-CoA  => Coenzyme A + PA(14:1(9Z)/14:0); enzyme: 1-Acyl-sn-glycerol-3-phosphate acyltransferase
4. PA(14:1(9Z)/14:0) + Water => DG(14:1(9Z)/14:0/0:0) + Phosphate; enzyme: Phosphatidate phosphatase
5. DG(14:1(9Z)/14:0/0:0) + Dihomo-γ-Linolenoyl-CoA => TG(14:1(9Z)/14:0/20:3(8Z,11Z,14Z)) + Coenzyme A; enzyme: Diacylglycerol O-acyltransferase

References:
PMID 16305752, PMID 16276094, PMID 11860120, PMID 19393038, PMID 11827942, PMID 12077321